A KEGG organism pathway
Organism: Ktedonobacteria bacterium brp13 (Prokaryotes > Bacteria > Chloroflexota > unclassified Ktedonobacteria)
Projected from a reference pathway through KEGG orthologs, so not all of it need apply to this organism.

## Reaction sequence 1
(1) D-Fructose 6-phosphate <=> D-Mannose 6-phosphate. D-Mannose 6-phosphate <=> D-Fructose 6-phosphate (R00772, EC 5.3.1.8). Catalysed by mannose-6-phosphate isomerase: ccbrp13_26680.
(2) D-Mannose 6-phosphate <=> D-Mannose 1-phosphate (R01818, EC 5.4.2.8). Catalysed by phosphomannomutase: manB (ccbrp13_65230); mannose-1-phosphate guanylyltransferase / phosphomannomutase: ccbrp13_27030.
(3) D-Mannose 1-phosphate => GDP-mannose. GTP + D-Mannose 1-phosphate <=> Diphosphate + GDP-mannose (R00885, EC 2.7.7.13). Catalysed by mannose-1-phosphate guanylyltransferase: ccbrp13_66500; mannose-1-phosphate guanylyltransferase / phosphomannomutase: ccbrp13_27030.

## Reaction sequence 2
(1) alpha-D-Galactose => alpha-D-Galactose 1-phosphate. ATP + alpha-D-Galactose <=> ADP + alpha-D-Galactose 1-phosphate (R01092, EC 2.7.1.6). Catalysed by galactokinase: ccbrp13_53030, galK (ccbrp13_68720).
(2) alpha-D-Galactose 1-phosphate => UDP-alpha-D-galactose. UDP-glucose + alpha-D-Galactose 1-phosphate <=> D-Glucose 1-phosphate + UDP-alpha-D-galactose (R00955, EC 2.7.7.12). Catalysed by UDPglucose--hexose-1-phosphate uridylyltransferase: galT_1 (ccbrp13_53050), galT_2 (ccbrp13_68710).

## Reaction sequence 3 (genes listed for only part of it)
(1) D-Fructose 6-phosphate => D-Glucosamine 6-phosphate. L-Glutamine + D-Fructose 6-phosphate <=> L-Glutamate + D-Glucosamine 6-phosphate (R00768, EC 2.6.1.16). Catalysed by glutamine---fructose-6-phosphate transaminase (isomerizing): ccbrp13_08240, ccbrp13_30280, glmS (ccbrp13_41530).
(2) D-Glucosamine 6-phosphate => alpha-D-Glucosamine 1-phosphate. Reaction R02060. No gene is listed for this step.
(3) alpha-D-Glucosamine 1-phosphate => N-Acetyl-alpha-D-glucosamine 1-phosphate. Acetyl-CoA + alpha-D-Glucosamine 1-phosphate <=> CoA + N-Acetyl-alpha-D-glucosamine 1-phosphate (R05332, EC 2.3.1.157). Catalysed by bifunctional UDP-N-acetylglucosamine pyrophosphorylase / glucosamine-1-phosphate N-acetyltransferase: glmU (ccbrp13_64360).
(4) N-Acetyl-alpha-D-glucosamine 1-phosphate => UDP-N-acetyl-alpha-D-glucosamine. UTP + N-Acetyl-alpha-D-glucosamine 1-phosphate <=> Diphosphate + UDP-N-acetyl-alpha-D-glucosamine (R00416, EC 2.7.7.23). Catalysed by bifunctional UDP-N-acetylglucosamine pyrophosphorylase / glucosamine-1-phosphate N-acetyltransferase: glmU.
(5) UDP-N-acetyl-alpha-D-glucosamine => UDP-N-acetyl-3-(1-carboxyvinyl)-D-glucosamine. Phosphoenolpyruvate + UDP-N-acetyl-alpha-D-glucosamine <=> UDP-N-acetyl-3-(1-carboxyvinyl)-D-glucosamine + Orthophosphate (R00660, EC 2.5.1.7). Catalysed by UDP-N-acetylglucosamine 1-carboxyvinyltransferase: murA (ccbrp13_38400).
(6) UDP-N-acetyl-3-(1-carboxyvinyl)-D-glucosamine => UDP-N-acetylmuramate. UDP-N-acetylmuramate + NAD+ <=> UDP-N-acetyl-3-(1-carboxyvinyl)-D-glucosamine + NADH + H+ (R03191, EC 1.3.1.98). Catalysed by UDP-N-acetylmuramate dehydrogenase: murB (ccbrp13_51670). Alternatively: UDP-N-acetylmuramate + NADP+ <=> UDP-N-acetyl-3-(1-carboxyvinyl)-D-glucosamine + NADPH + H+ (R03192, EC 1.3.1.98). Catalysed by UDP-N-acetylmuramate dehydrogenase: murB.

## Reaction sequence 4 (genes listed for only part of it)
(1) Sedoheptulose 7-phosphate <=> D-glycero-beta-D-manno-Heptose 7-phosphate (R05645, EC 5.3.1.28). Catalysed by D-sedoheptulose 7-phosphate isomerase: gmhA_1 (ccbrp13_18110), gmhA_2 (ccbrp13_18130).
(2) D-glycero-beta-D-manno-Heptose 7-phosphate => D-glycero-beta-D-manno-Heptose 1,7-bisphosphate. ATP + D-glycero-beta-D-manno-Heptose 7-phosphate <=> ADP + D-glycero-beta-D-manno-Heptose 1,7-bisphosphate (R05646, EC 2.7.1.167). Catalysed by D-glycero-beta-D-manno-heptose-7-phosphate kinase: ccbrp13_52940.
(3) D-glycero-beta-D-manno-Heptose 1,7-bisphosphate => D-glycero-beta-D-manno-Heptose 1-phosphate. Reaction R05647. No gene is listed for this step.
(4) D-glycero-beta-D-manno-Heptose 1-phosphate => ADP-D-glycero-beta-D-manno-heptose. ATP + D-glycero-beta-D-manno-Heptose 1-phosphate <=> Diphosphate + ADP-D-glycero-beta-D-manno-heptose (R05644, EC 2.7.7.70). Catalysed by D-glycero-beta-D-manno-heptose 1-phosphate adenylyltransferase: ccbrp13_52950.
(5) ADP-D-glycero-beta-D-manno-heptose => ADP-L-glycero-beta-D-manno-heptose. Reaction R05176. No gene is listed for this step.

## Reaction sequence 5 (genes listed for only part of it)
(1) UDP-N-acetyl-alpha-D-glucosamine => UDP-N-acetyl-2-amino-2-deoxy-D-glucuronate. UDP-N-acetyl-alpha-D-glucosamine + 2 NAD+ + H2O <=> UDP-N-acetyl-2-amino-2-deoxy-D-glucuronate + 2 NADH + 2 H+ (R00421, EC 1.1.1.136). Catalysed by UDP-N-acetyl-D-glucosamine dehydrogenase: ccbrp13_58450.
(2) UDP-N-acetyl-2-amino-2-deoxy-D-glucuronate <=> UDP-N-acetyl-D-galactosaminuronic acid (R08706, EC 5.1.3.45). Catalysed by UDP-N-acetylglucosamine/UDP-N-acetyl-alpha-D-glucosaminouronate 4-epimerase: ccbrp13_58360.
(3) From the substrate of step 1: UDP-N-acetyl-alpha-D-glucosamine <=> UDP-N-acetyl-D-galactosamine (R00418, EC 5.1.3.7). Catalysed by UDP-N-acetylglucosamine/UDP-N-acetyl-alpha-D-glucosaminouronate 4-epimerase: ccbrp13_58360.
(4) UDP-N-acetyl-D-galactosamine => UDP-N-acetyl-D-galactosaminuronic acid. Reaction R06894. No gene is listed for this step.

## Reaction sequence 6 (genes listed for only part of it)
(1) UDP-N-acetyl-alpha-D-glucosamine => UDP-N-acetyl-2-amino-2-deoxy-D-glucuronate. Reaction R00421 (ccbrp13_58450), as in step 1 of reaction sequence 5.
(2) UDP-N-acetyl-2-amino-2-deoxy-D-glucuronate => UDP-2-acetamido-2-deoxy-alpha-D-ribo-hex-3-uluronate. UDP-N-acetyl-2-amino-2-deoxy-D-glucuronate + NAD+ <=> UDP-2-acetamido-2-deoxy-alpha-D-ribo-hex-3-uluronate + NADH + H+ (R10140, EC 1.1.1.335). Catalysed by UDP-N-acetyl-2-amino-2-deoxyglucuronate dehydrogenase: ccbrp13_39470.
(3) UDP-2-acetamido-2-deoxy-alpha-D-ribo-hex-3-uluronate => UDP-2-acetamido-3-amino-2,3-dideoxy-alpha-D-glucuronate. Reaction R10141. No gene is listed for this step.
(4) UDP-2-acetamido-3-amino-2,3-dideoxy-alpha-D-glucuronate => UDP-2,3-diacetamido-2,3-dideoxy-alpha-D-glucuronate. Acetyl-CoA + UDP-2-acetamido-3-amino-2,3-dideoxy-alpha-D-glucuronate <=> CoA + UDP-2,3-diacetamido-2,3-dideoxy-alpha-D-glucuronate (R10100, EC 2.3.1.201). Catalysed by UDP-2-acetamido-3-amino-2,3-dideoxy-glucuronate N-acetyltransferase: ccbrp13_58520.
(5) UDP-2,3-diacetamido-2,3-dideoxy-alpha-D-glucuronate => UDP-2,3-diacetamido-2,3-dideoxy-alpha-D-mannuronate. Reaction R09600. No gene is listed for this step.

## Reaction sequence 7 (genes listed for only part of it)
(1) alpha-D-Glucose => alpha-D-Glucose 6-phosphate. ATP + alpha-D-Glucose <=> ADP + alpha-D-Glucose 6-phosphate (R01786, EC 2.7.1.2). Catalysed by glucokinase: glk_1 (ccbrp13_08530), glk_2 (ccbrp13_09830); glucokinase: ccbrp13_26470, glcK (ccbrp13_42640).
(2) alpha-D-Glucose 6-phosphate => D-Glucose 1-phosphate. Reaction R00959. No gene is listed for this step.
(3) D-Glucose 1-phosphate => UDP-glucose. UTP + D-Glucose 1-phosphate <=> Diphosphate + UDP-glucose (R00289, EC 2.7.7.9). Catalysed by UTP--glucose-1-phosphate uridylyltransferase: galU (ccbrp13_46050).

## Reaction sequence 8 (genes listed for only part of it)
(1) Sedoheptulose 7-phosphate <=> D-glycero-alpha-D-manno-Heptose 7-phosphate (R09769, EC 5.3.1.28). Catalysed by D-sedoheptulose 7-phosphate isomerase: gmhA_1, gmhA_2.
(2) D-glycero-alpha-D-manno-Heptose 7-phosphate => D-glycero-alpha-D-manno-Heptose 1,7-bisphosphate. D-glycero-alpha-D-manno-Heptose 7-phosphate + ATP <=> D-glycero-alpha-D-manno-Heptose 1,7-bisphosphate + ADP (R09770, EC 2.7.1.168). Catalysed by D-glycero-alpha-D-manno-heptose-7-phosphate kinase: ccbrp13_38630.
(3) D-glycero-alpha-D-manno-Heptose 1,7-bisphosphate => D-glycero-alpha-D-manno-Heptose 1-phosphate. Reaction R09771. No gene is listed for this step.
(4) D-glycero-alpha-D-manno-Heptose 1-phosphate => GDP-D-glycero-alpha-D-manno-heptose. Reaction R09772. No gene is listed for this step.

## Reaction sequence 9 (genes listed for only part of it)
(1) UDP-glucose => UDP-glucuronate. UDP-glucose + H2O + 2 NAD+ <=> UDP-glucuronate + 2 NADH + 2 H+ (R00286, EC 1.1.1.22). Catalysed by UDPglucose 6-dehydrogenase: ccbrp13_42590.
(2) UDP-glucuronate => UDP-D-xylose. UDP-glucuronate <=> UDP-D-xylose + CO2 (R01384, EC 4.1.1.35). Catalysed by UDP-glucuronate decarboxylase: rfbB (ccbrp13_58860).
(3) UDP-D-xylose <=> UDP-L-arabinose. Reaction R01473. No gene is listed for this step.

## Further reactions
* dTDP-glucose => dTDP-4-oxo-6-deoxy-D-glucose. dTDP-glucose <=> dTDP-4-oxo-6-deoxy-D-glucose + H2O (R06513, EC 4.2.1.46). Catalysed by dTDP-glucose 4,6-dehydratase: rfbB, ccbrp13_69870.
* UDP-glucose <=> UDP-alpha-D-galactose (R00291, EC 5.1.3.2). Catalysed by UDP-glucose 4-epimerase: ccbrp13_27020, galE (ccbrp13_53060).
* dTDP-6-deoxy-beta-L-talose <=> dTDP-L-rhamnose (R10279, EC 5.1.3.25). Catalysed by dTDP-L-rhamnose 4-epimerase: ccbrp13_32220.
* alpha-D-Glucose 6-phosphate <=> D-Fructose 6-phosphate (R13199, EC 5.3.1.9). Catalysed by glucose-6-phosphate isomerase: pgi (ccbrp13_18340).
* UDP-glucose => UDP-6-sulfoquinovose. UDP-glucose + Sulfite <=> UDP-6-sulfoquinovose + H2O (R05775, EC 3.13.1.1). Catalysed by UDP-sulfoquinovose synthase: ccbrp13_02000.
* D-Fructose => D-Fructose 6-phosphate. ATP + D-Fructose <=> ADP + D-Fructose 6-phosphate (R00760, EC 2.7.1.4). Catalysed by fructokinase: frk (ccbrp13_03690), ccbrp13_31480.

This pathway is Biosynthesis of nucleotide sugars - Ktedonobacteria bacterium brp13.
KEGG pathway kbb01250
Class: Pathway map

## Modules complete in this genome
* UDP-Gal biosynthesis, Gal => UDP-Gal (M00554)
* GDP-Man biosynthesis, Fru-6P => GDP-Man (M01000)
